Pathway: Metabolic pathways - Paenibacillus crassostreae (part 4 of 7)
KEGG pathway pcx01100
Organism: Paenibacillus crassostreae (Prokaryotes > Bacteria > Bacilli > Paenibacillus)
Genes are placed on KEGG's reference pathway by orthology. The organism may not use every step.
Only part of this genome's gene assignments is listed here.

[C5 isoprenoid biosynthesis, mevalonate pathway (module M00095, partly present)]
Step 6: (R)-5-Diphosphomevalonate <=> Isopentenyl diphosphate. ATP + (R)-5-Diphosphomevalonate <=> ADP + Orthophosphate + Isopentenyl diphosphate + CO2 (R01121, EC 4.1.1.33). Catalysed by diphosphomevalonate decarboxylase: LPB68_16755.
Step 7: Isopentenyl diphosphate <=> Dimethylallyl diphosphate. Reaction R01123 (LPB68_13840), as in step 8 of module M00096.

[Purine degradation, xanthine => urea (module M00546, partly present)]
Step 1: Xanthine <=> Urate. Xanthine + NAD+ + H2O <=> Urate + NADH + H+ (R02103, EC 1.17.1.4). Catalysed by xanthine dehydrogenase molybdenum-binding subunit: LPB68_13735; xanthine dehydrogenase FAD-binding subunit: LPB68_13730; xanthine dehydrogenase iron-sulfur-binding subunit: LPB68_13740.
Step 2: Urate <=> 5-Hydroxyisourate. Urate + Oxygen + H2O <=> 5-Hydroxyisourate + Hydrogen peroxide (R02106, EC 1.7.3.3). Catalysed by urate oxidase / 2-oxo-4-hydroxy-4-carboxy-5-ureidoimidazoline decarboxylase: LPB68_13750.
Step 3: 5-Hydroxyisourate <=> 5-Hydroxy-2-oxo-4-ureido-2,5-dihydro-1H-imidazole-5-carboxylate. 5-Hydroxyisourate + H2O <=> 5-Hydroxy-2-oxo-4-ureido-2,5-dihydro-1H-imidazole-5-carboxylate (R06601, EC 3.5.2.17). Catalysed by 5-hydroxyisourate hydrolase: LPB68_13755.
Step 4: 5-Hydroxy-2-oxo-4-ureido-2,5-dihydro-1H-imidazole-5-carboxylate <=> (S)-Allantoin. 5-Hydroxy-2-oxo-4-ureido-2,5-dihydro-1H-imidazole-5-carboxylate <=> (S)-Allantoin + CO2 (R06604, EC 4.1.1.97). Catalysed by 2-oxo-4-hydroxy-4-carboxy-5-ureidoimidazoline decarboxylase: LPB68_13745; urate oxidase / 2-oxo-4-hydroxy-4-carboxy-5-ureidoimidazoline decarboxylase: LPB68_13750.
Step 5: (S)-Allantoin <=> Allantoate. (S)-Allantoin + H2O <=> Allantoate (R02425, EC 3.5.2.5). Catalysed by allantoinase: LPB68_13760.
Step 6: Allantoate <=> Urea. Reaction R02422.

[Menaquinone biosynthesis, futalosine pathway (module M00930, partly present)]
Step 1: Chorismate <=> 3-[(1-Carboxyvinyl)oxy]benzoate. Chorismate <=> 3-[(1-Carboxyvinyl)oxy]benzoate + H2O (R10666, EC 4.2.1.151). Catalysed by chorismate dehydratase: LPB68_03545.
Step 2: 3-[(1-Carboxyvinyl)oxy]benzoate <=> 6-Amino-6-deoxyfutalosine. S-Adenosyl-L-methionine + 3-[(1-Carboxyvinyl)oxy]benzoate + H2O <=> 6-Amino-6-deoxyfutalosine + L-Methionine + HCO3- (R10667, EC 2.5.1.120). Catalysed by aminodeoxyfutalosine synthase: LPB68_07050.
Step 3: 6-Amino-6-deoxyfutalosine <=> Futalosine. Reaction R10695.
Step 4: Futalosine <=> Dehypoxanthine futalosine. Futalosine + H2O <=> Dehypoxanthine futalosine + Hypoxanthine (R08587, EC 3.2.2.26). Catalysed by futalosine hydrolase: LPB68_20820.
Step 5: Dehypoxanthine futalosine <=> Cyclic dehypoxanthine futalosine. Dehypoxanthine futalosine + S-Adenosyl-L-methionine <=> Cyclic dehypoxanthine futalosine + 5'-Deoxyadenosine + L-Methionine (R08588, EC 1.21.98.1). Catalysed by cyclic dehypoxanthinyl futalosine synthase: LPB68_07430.
Step 6: Cyclic dehypoxanthine futalosine <=> 1,4-Dihydroxy-6-naphthoate. Cyclic dehypoxanthine futalosine <=> 1,4-Dihydroxy-6-naphthoate + Glycerone (R08589, EC 4.1.99.29). Catalysed by 5,8-dihydroxy-2-naphthoate synthase: LPB68_20815.

[Glucuronate degradation, glucuronate => pyruvate + glyceraldehyde-3P (module M00061, partly present)]
Step 1: D-Glucuronate <=> D-Fructuronate (R01482, EC 5.3.1.12). Catalysed by glucuronate isomerase: LPB68_16235.
Step 2: D-Fructuronate <=> D-Mannonate. Reaction R02454.
Step 3: D-Mannonate <=> 2-Dehydro-3-deoxy-D-gluconate. D-Mannonate <=> 2-Dehydro-3-deoxy-D-gluconate + H2O (R05606, EC 4.2.1.8). Catalysed by mannonate dehydratase: LPB68_07265.
Step 4: 2-Dehydro-3-deoxy-D-gluconate <=> 2-Dehydro-3-deoxy-6-phospho-D-gluconate. Reaction R01541 (LPB68_08370), as in step 4 of module M00631.
Step 5: 2-Dehydro-3-deoxy-6-phospho-D-gluconate <=> Pyruvate + D-Glyceraldehyde 3-phosphate. Reaction R05605 (LPB68_06145, LPB68_08365), as in step 5 of module M00631.

[Denitrification, nitrate => nitrogen (module M00529, partly present)]
Step 1: Nitrate <=> Nitrite. Nitrite + Acceptor + H2O <=> Nitrate + Reduced acceptor (R00798, EC 1.7.99.-). Catalysed by nitrate reductase / nitrite oxidoreductase, alpha subunit: LPB68_01300, LPB68_03430; nitrate reductase / nitrite oxidoreductase, beta subunit: LPB68_01295, LPB68_03425; nitrate reductase gamma subunit: LPB68_01285, LPB68_03415.
Step 2: Nitrite <=> Nitric oxide. Nitric oxide + H2O + Ferricytochrome c <=> Nitrite + Ferrocytochrome c + H+ (R00783, EC 1.7.2.1). Catalysed by nitrite reductase (NO-forming): LPB68_04315. Alternatively: Nitric oxide + H2O + Oxidized azurin <=> Nitrite + Reduced azurin + H+ (R00785, EC 1.7.2.1). Catalysed by nitrite reductase (NO-forming): LPB68_04315.
Step 3: Nitric oxide <=> Nitrous oxide. 2 Nitric oxide + 2 Ferrocytochrome c + 2 H+ <=> Nitrous oxide + 2 Ferricytochrome c + H2O (R00294, EC 1.7.2.5). Catalysed by nitric oxide reductase subunit B: LPB68_12855.
Step 4: Nitrous oxide <=> Nitrogen. Reaction R02804.

[Fatty acid biosynthesis, initiation (module M00082, partly present)]
Step 1: Acetyl-CoA <=> Malonyl-CoA. ATP + Acetyl-CoA + HCO3- <=> ADP + Orthophosphate + Malonyl-CoA (R00742, EC 6.4.1.2). Catalysed by acetyl-CoA carboxylase, biotin carboxylase subunit: LPB68_04045; acetyl-CoA carboxylase carboxyl transferase subunit alpha: LPB68_17865; acetyl-CoA carboxylase carboxyl transferase subunit beta: LPB68_17860.
Step 2: Malonyl-CoA <=> Malonyl-[acyl-carrier protein]. Malonyl-CoA + Acyl-carrier protein <=> CoA + Malonyl-[acyl-carrier protein] (R01626, EC 2.3.1.39). Catalysed by [acyl-carrier-protein] S-malonyltransferase: LPB68_19645.
Step 3: From the substrate of step 1: Acetyl-CoA <=> Acetyl-[acyl-carrier protein]. Reaction R01624.
Step 4: Acetyl-[acyl-carrier protein] + Malonyl-[acyl-carrier protein] <=> Acetoacetyl-[acp]. Reaction R04355 (LPB68_00645, LPB68_00685, LPB68_19660), as in step 1 of module M00083.
  Alternative to steps 3-4: Acetyl-CoA + Malonyl-[acyl-carrier protein] <=> Acetoacetyl-[acp]. Acetyl-CoA + Malonyl-[acyl-carrier protein] <=> Acetoacetyl-[acp] + CoA + CO2 (R10707, EC 2.3.1.180). Catalysed by 3-oxoacyl-[acyl-carrier-protein] synthase III: LPB68_02730, LPB68_19640.

[Adenine ribonucleotide degradation, AMP => Urate (module M00958, partly present)]
Step 1: AMP <=> IMP. Reaction R00181.
Step 2: IMP <=> Inosine. Reaction R01126.
Step 3: From the substrate of step 1: AMP <=> Adenosine. Reaction R00183.
Step 4: Adenosine <=> Inosine. Adenosine + H2O <=> Inosine + Ammonia (R01560, EC 3.5.4.4). Catalysed by purine-nucleoside/S-methyl-5'-thioadenosine phosphorylase / adenosine deaminase: LPB68_05165.
Step 5: Inosine <=> Hypoxanthine. Inosine + Orthophosphate <=> Hypoxanthine + alpha-D-Ribose 1-phosphate (R01863, EC 2.4.2.1). Catalysed by purine-nucleoside phosphorylase: LPB68_03130; purine-nucleoside/S-methyl-5'-thioadenosine phosphorylase / adenosine deaminase: LPB68_05165; purine/pyrimidine-nucleoside phosphorylase: LPB68_08030.
Step 6: Hypoxanthine <=> Xanthine. Hypoxanthine + NAD+ + H2O <=> Xanthine + NADH + H+ (R01768, EC 1.17.1.4). Catalysed by xanthine dehydrogenase molybdenum-binding subunit: LPB68_13735; xanthine dehydrogenase FAD-binding subunit: LPB68_13730; xanthine dehydrogenase iron-sulfur-binding subunit: LPB68_13740.
Step 7: Xanthine <=> Urate. Reaction R02103 (LPB68_13735, LPB68_13730, LPB68_13740), as in step 1 of module M00546.

[CDP-Abe biosynthesis, Glc-1P => CDP-Abe (module M01030, partly present)]
Step 1: D-Glucose 1-phosphate <=> CDP-glucose. CTP + D-Glucose 1-phosphate <=> Diphosphate + CDP-glucose (R00956, EC 2.7.7.33). Catalysed by glucose-1-phosphate cytidylyltransferase: LPB68_08435, LPB68_14220.
Step 2: CDP-glucose <=> CDP-4-dehydro-6-deoxy-D-glucose. CDP-glucose <=> CDP-4-dehydro-6-deoxy-D-glucose + H2O (R02426, EC 4.2.1.45). Catalysed by CDP-glucose 4,6-dehydratase: LPB68_08430.
Step 3: CDP-4-dehydro-6-deoxy-D-glucose <=> CDP-4-dehydro-3,6-dideoxy-D-glucose. CDP-4-dehydro-3,6-dideoxy-D-glucose + NAD+ + H2O <=> CDP-4-dehydro-6-deoxy-D-glucose + NADH + H+ (R03391, EC 1.17.1.1). Catalysed by CDP-4-dehydro-6-deoxyglucose reductase, E1: LPB68_08440. Alternatively: CDP-4-dehydro-3,6-dideoxy-D-glucose + NADP+ + H2O <=> CDP-4-dehydro-6-deoxy-D-glucose + NADPH + H+ (R03392, EC 1.17.1.1). Catalysed by CDP-4-dehydro-6-deoxyglucose reductase, E1: LPB68_08440.
Step 4: CDP-4-dehydro-3,6-dideoxy-D-glucose <=> CDP-abequose. Reaction R08711.

[Phenylalanine biosynthesis, chorismate => phenylpyruvate => phenylalanine (module M00024, partly present)]
Step 1: Chorismate <=> Prephenate (R01715, EC 5.4.99.5). Catalysed by chorismate mutase: LPB68_03515; chorismate mutase: LPB68_06480.
Step 2: Prephenate <=> Phenylpyruvate. Prephenate <=> Phenylpyruvate + H2O + CO2 (R01373, EC 4.2.1.51). Catalysed by prephenate dehydratase: LPB68_06465.
Step 3: Phenylpyruvate <=> L-Phenylalanine. L-Phenylalanine + 2-Oxoglutarate <=> Phenylpyruvate + L-Glutamate (R00694, EC 2.6.1.9). Catalysed by histidinol-phosphate aminotransferase: LPB68_03480.

[Tyrosine biosynthesis, chorismate => HPP => tyrosine (module M00025, partly present)]
Step 1: Chorismate <=> Prephenate. Reaction R01715 (LPB68_03515, LPB68_06480), as in step 1 of module M00024.
Step 2: Prephenate <=> 3-(4-Hydroxyphenyl)pyruvate. Prephenate + NAD+ <=> 3-(4-Hydroxyphenyl)pyruvate + CO2 + NADH + H+ (R01728, EC 1.3.1.12). Catalysed by prephenate dehydrogenase: LPB68_03475.
Step 3: 3-(4-Hydroxyphenyl)pyruvate <=> L-Tyrosine. L-Tyrosine + 2-Oxoglutarate <=> 3-(4-Hydroxyphenyl)pyruvate + L-Glutamate (R00734, EC 2.6.1.9). Catalysed by histidinol-phosphate aminotransferase: LPB68_03480.

[Methionine degradation (module M00035, partly present)]
Step 1: L-Methionine <=> S-Adenosyl-L-methionine. Orthophosphate + Diphosphate + S-Adenosyl-L-methionine <=> ATP + L-Methionine + H2O (R00177, EC 2.5.1.6). Catalysed by S-adenosylmethionine synthetase: LPB68_14080.
Step 2: S-Adenosyl-L-methionine <=> S-Adenosyl-L-homocysteine. S-Adenosyl-L-methionine + DNA cytosine <=> S-Adenosyl-L-homocysteine + 5-Methylcytosine in DNA (R04858, EC 2.1.1.37). Catalysed by DNA (cytosine-5)-methyltransferase 1: LPB68_17240.
Step 3: S-Adenosyl-L-homocysteine <=> L-Homocysteine. S-Adenosyl-L-homocysteine + H2O <=> Adenosine + L-Homocysteine (R00192, EC 3.13.2.1). Catalysed by adenosylhomocysteinase: LPB68_05270.
Step 4: L-Serine + L-Homocysteine <=> L-Cystathionine. Reaction R01290.

[Assimilatory sulfate reduction, sulfate => H2S (module M00176, partly present)]
Step 1: Sulfate <=> Adenylyl sulfate. ATP + Sulfate <=> Diphosphate + Adenylyl sulfate (R00529, EC 2.7.7.4). Catalysed by sulfate adenylyltransferase: LPB68_14975.
Step 2: Adenylyl sulfate <=> 3'-Phosphoadenylyl sulfate. Reaction R00509.
Step 3: 3'-Phosphoadenylyl sulfate <=> Sulfite. Thioredoxin + 3'-Phosphoadenylyl sulfate <=> Thioredoxin disulfide + Sulfite + Adenosine 3',5'-bisphosphate (R02021, EC 1.8.4.8). Catalysed by phosphoadenosine phosphosulfate reductase: LPB68_14970.
Step 4: Sulfite <=> Hydrogen sulfide. Hydrogen sulfide + 3 NADP+ + 3 H2O <=> Sulfite + 3 NADPH + 3 H+ (R00858, EC 1.8.1.2). Catalysed by sulfite reductase (NADPH) flavoprotein alpha-component: LPB68_00570, LPB68_18230; sulfite reductase (NADPH) hemoprotein beta-component: LPB68_18235.

[Isoleucine biosynthesis, pyruvate => 2-oxobutanoate (module M00535, partly present)]
Step 1: Pyruvate <=> (R)-2-Methylmalate. Reaction R07399.
Step 2: (R)-2-Methylmalate <=> 2-Methylmaleate. (R)-2-Methylmalate <=> 2-Methylmaleate + H2O (R03896, EC 4.2.1.35). Catalysed by 3-isopropylmalate/(R)-2-methylmalate dehydratase large subunit: LPB68_03065; 3-isopropylmalate/(R)-2-methylmalate dehydratase small subunit: LPB68_03060.
Step 3: 2-Methylmaleate <=> D-erythro-3-Methylmalate. 2-Methylmaleate + H2O <=> D-erythro-3-Methylmalate (R03898, EC 4.2.1.35). Catalysed by 3-isopropylmalate/(R)-2-methylmalate dehydratase large subunit: LPB68_03065; 3-isopropylmalate/(R)-2-methylmalate dehydratase small subunit: LPB68_03060.
Step 4: D-erythro-3-Methylmalate <=> 2-Oxobutanoate. 2-Oxobutanoate + CO2 + NADH + H+ <=> D-erythro-3-Methylmalate + NAD+ (R00994, EC 1.1.1.85). Catalysed by 3-isopropylmalate dehydrogenase: LPB68_07590.

[Assimilatory nitrate reduction, nitrate => ammonia (module M00531, partly present)]
Step 1: Nitrate <=> Nitrite. Reaction R00798 (LPB68_01300, LPB68_03430, LPB68_01295, LPB68_03425, LPB68_01285, LPB68_03415), as in step 1 of module M00529.
Step 2: Nitrite <=> Ammonia. Ammonia + 3 NAD+ + 2 H2O <=> Nitrite + 3 NADH + 3 H+ (R00787, EC 1.7.1.4). Catalysed by nitrite reductase [NAD(P)H] small subunit: LPB68_04215, LPB68_09235; nitrite reductase [NAD(P)H] large subunit: LPB68_04220, LPB68_09240. Alternatively: Ammonia + 3 NADP+ + 2 H2O <=> Nitrite + 3 NADPH + 3 H+ (R00789, EC 1.7.1.4). Catalysed by nitrite reductase [NAD(P)H] small subunit: LPB68_04215, LPB68_09235; nitrite reductase [NAD(P)H] large subunit: LPB68_04220, LPB68_09240.

[Proline metabolism (module M00972, partly present)]
Step 1: L-Ornithine <=> L-Glutamate 5-semialdehyde. Reaction R00667.
Step 2: L-Glutamate 5-semialdehyde <=> (S)-1-Pyrroline-5-carboxylate. L-Glutamate 5-semialdehyde <=> (S)-1-Pyrroline-5-carboxylate + H2O (R03314). Non-enzymatic.
Step 3: (S)-1-Pyrroline-5-carboxylate <=> L-Proline. L-Proline + NAD+ <=> (S)-1-Pyrroline-5-carboxylate + NADH + H+ (R01248, EC 1.5.1.2). Catalysed by pyrroline-5-carboxylate reductase: LPB68_03105. Alternatively: Reaction R01251 (LPB68_03105), as in step 4 of module M00015.
Step 4: L-Proline <=> (S)-1-Pyrroline-5-carboxylate. L-Proline + Quinone <=> (S)-1-Pyrroline-5-carboxylate + Hydroquinone (R01253, EC 1.5.5.2). Catalysed by proline dehydrogenase: LPB68_21450.

[GDP-D-Rha4N biosynthesis, Fru-6P => GDP-D-Rha4N (module M01006, partly present)]
Step 1: D-Fructose 6-phosphate <=> D-Mannose 6-phosphate. D-Mannose 6-phosphate <=> D-Fructose 6-phosphate (R00772, EC 5.3.1.8). Catalysed by mannose-6-phosphate isomerase: LPB68_07690.
Step 2: D-Mannose 6-phosphate <=> D-Mannose 1-phosphate. Reaction R01818.
Step 3: D-Mannose 1-phosphate <=> GDP-mannose. GTP + D-Mannose 1-phosphate <=> Diphosphate + GDP-mannose (R00885, EC 2.7.7.13). Catalysed by mannose-1-phosphate guanylyltransferase: LPB68_10890, LPB68_14465.
Step 4: GDP-mannose <=> GDP-4-dehydro-6-deoxy-D-mannose. Reaction R00888 (LPB68_14470), as in step 1 of module M01018.
Step 5: GDP-4-dehydro-6-deoxy-D-mannose <=> GDP-4-amino-4,6-dideoxy-alpha-D-mannose. Reaction R10460.

[Polyamine biosynthesis, arginine => agmatine => putrescine => spermidine (module M00133, partly present)]
Step 1: L-Arginine <=> Agmatine. L-Arginine <=> Agmatine + CO2 (R00566, EC 4.1.1.19). Catalysed by arginine decarboxylase: LPB68_04655.
Step 2: Agmatine <=> Putrescine. Reaction R01157.
Step 3: New starting compound: S-Adenosyl-L-methionine <=> S-Adenosylmethioninamine. Reaction R00178.
Step 4: S-Adenosylmethioninamine + Putrescine <=> Spermidine. S-Adenosylmethioninamine + Putrescine <=> 5'-Methylthioadenosine + Spermidine (R01920, EC 2.5.1.16). Catalysed by spermidine synthase: LPB68_15270.

[Glycogen degradation, glycogen => glucose-6P (module M00855, partly present)]
Step 1: Starch <=> D-Glucose 1-phosphate. Starch + Orthophosphate <=> Amylose + D-Glucose 1-phosphate (R02111, EC 2.4.1.1). Catalysed by glycogen phosphorylase: LPB68_19390.
Step 2: D-Glucose 1-phosphate <=> D-Glucose 6-phosphate (R08639, EC 5.4.2.2). Catalysed by phosphoglucomutase: LPB68_14030.

[UDP-Xyl/L-Ara biosynthesis, UDP-Glc => UDP-Xyl => UDP-L-Ala (module M00997, partly present)]
Step 1: UDP-glucose <=> UDP-glucuronate. UDP-glucose + H2O + 2 NAD+ <=> UDP-glucuronate + 2 NADH + 2 H+ (R00286, EC 1.1.1.22). Catalysed by UDPglucose 6-dehydrogenase: LPB68_06825, LPB68_08805, LPB68_14245.
Step 2: UDP-glucuronate <=> UDP-D-xylose. UDP-glucuronate <=> UDP-D-xylose + CO2 (R01384, EC 4.1.1.35). Catalysed by UDP-glucuronate decarboxylase: LPB68_14225.
Step 3: UDP-D-xylose <=> UDP-L-arabinose. Reaction R01473.

[Further reactions]
  (S)-3-Hydroxyhexadecanoyl-CoA <=> 3-Oxopalmitoyl-CoA. (S)-3-Hydroxyhexadecanoyl-CoA + NAD+ <=> 3-Oxopalmitoyl-CoA + NADH + H+ (R04737, EC 1.1.1.35). Catalysed by 3-hydroxyacyl-CoA dehydrogenase: LPB68_06015.
  3-Oxopalmitoyl-CoA <=> Tetradecanoyl-CoA + Acetyl-CoA. Tetradecanoyl-CoA + Acetyl-CoA <=> CoA + 3-Oxopalmitoyl-CoA (R03991, EC 2.3.1.16). Catalysed by acetyl-CoA acyltransferase: LPB68_06010.
  (S)-3-Hydroxytetradecanoyl-CoA <=> 3-Oxotetradecanoyl-CoA. (S)-3-Hydroxytetradecanoyl-CoA + NAD+ <=> 3-Oxotetradecanoyl-CoA + NADH (R04739, EC 1.1.1.35). Catalysed by 3-hydroxyacyl-CoA dehydrogenase: LPB68_06015.
  3-Oxotetradecanoyl-CoA <=> Lauroyl-CoA + Acetyl-CoA. Lauroyl-CoA + Acetyl-CoA <=> CoA + 3-Oxotetradecanoyl-CoA (R03858, EC 2.3.1.16). Catalysed by acetyl-CoA acyltransferase: LPB68_06010.
  (S)-3-Hydroxydodecanoyl-CoA <=> 3-Oxododecanoyl-CoA. (S)-3-Hydroxydodecanoyl-CoA + NAD+ <=> 3-Oxododecanoyl-CoA + NADH + H+ (R04741, EC 1.1.1.35). Catalysed by 3-hydroxyacyl-CoA dehydrogenase: LPB68_06015.
  3-Oxododecanoyl-CoA <=> Decanoyl-CoA + Acetyl-CoA. Decanoyl-CoA + Acetyl-CoA <=> CoA + 3-Oxododecanoyl-CoA (R04742, EC 2.3.1.16). Catalysed by acetyl-CoA acyltransferase: LPB68_06010.
  (S)-Hydroxydecanoyl-CoA <=> 3-Oxodecanoyl-CoA. (S)-Hydroxydecanoyl-CoA + NAD+ <=> 3-Oxodecanoyl-CoA + NADH + H+ (R04743, EC 1.1.1.35). Catalysed by 3-hydroxyacyl-CoA dehydrogenase: LPB68_06015.
  3-Oxodecanoyl-CoA <=> Octanoyl-CoA + Acetyl-CoA. Octanoyl-CoA + Acetyl-CoA <=> CoA + 3-Oxodecanoyl-CoA (R03778, EC 2.3.1.16). Catalysed by acetyl-CoA acyltransferase: LPB68_06010.
  (S)-3-Hydroxyoctanoyl-CoA <=> 3-Oxooctanoyl-CoA. (S)-3-Hydroxyoctanoyl-CoA + NAD+ <=> 3-Oxooctanoyl-CoA + NADH + H+ (R04745, EC 1.1.1.35). Catalysed by 3-hydroxyacyl-CoA dehydrogenase: LPB68_06015.
  3-Oxooctanoyl-CoA <=> Hexanoyl-CoA + Acetyl-CoA. Hexanoyl-CoA + Acetyl-CoA <=> CoA + 3-Oxooctanoyl-CoA (R04747, EC 2.3.1.16). Catalysed by acetyl-CoA acyltransferase: LPB68_06010.
  (S)-Hydroxyhexanoyl-CoA <=> 3-Oxohexanoyl-CoA. (S)-Hydroxyhexanoyl-CoA + NAD+ <=> 3-Oxohexanoyl-CoA + NADH + H+ (R04748, EC 1.1.1.35). Catalysed by 3-hydroxyacyl-CoA dehydrogenase: LPB68_06015.
  3-Oxohexanoyl-CoA <=> Butanoyl-CoA + Acetyl-CoA. Acetyl-CoA + Butanoyl-CoA <=> CoA + 3-Oxohexanoyl-CoA (R01177, EC 2.3.1.16). Catalysed by acetyl-CoA acyltransferase: LPB68_06010.
  (S)-3-Hydroxybutanoyl-CoA <=> Acetoacetyl-CoA. (S)-3-Hydroxybutanoyl-CoA + NAD+ <=> Acetoacetyl-CoA + NADH + H+ (R01975, EC 1.1.1.35). Catalysed by 3-hydroxyacyl-CoA dehydrogenase: LPB68_06015.
  trans,trans-Farnesyl diphosphate <=> Presqualene diphosphate. 2 trans,trans-Farnesyl diphosphate <=> Diphosphate + Presqualene diphosphate (R00702, EC 2.5.1.21). Catalysed by farnesyl-diphosphate farnesyltransferase: LPB68_09590.
  Presqualene diphosphate <=> Squalene. Presqualene diphosphate + NADPH + H+ <=> Diphosphate + Squalene + NADP+ (R02872, EC 2.5.1.21). Catalysed by farnesyl-diphosphate farnesyltransferase: LPB68_09590.
  Catechol <=> 2-Hydroxymuconate semialdehyde. Catechol + Oxygen <=> 2-Hydroxymuconate semialdehyde (R00816, EC 1.13.11.2). Catalysed by catechol 2,3-dioxygenase: LPB68_12795.
  4-Hydroxy-2-oxopentanoate <=> Pyruvate + Acetaldehyde. Acetaldehyde + Pyruvate <=> 4-Hydroxy-2-oxopentanoate (R00750, EC 4.1.3.39). Catalysed by 4-hydroxy 2-oxovalerate aldolase: LPB68_07560.
  Acetaldehyde <=> Acetyl-CoA. Acetaldehyde + CoA + NAD+ <=> Acetyl-CoA + NADH + H+ (R00228, EC 1.2.1.10). Catalysed by acetaldehyde dehydrogenase / alcohol dehydrogenase: LPB68_04200.
  4-Methylcatechol <=> 2-Hydroxy-5-methyl-cis,cis-muconic semialdehyde. 4-Methylcatechol + Oxygen <=> 2-Hydroxy-5-methyl-cis,cis-muconic semialdehyde (R05295, EC 1.13.11.2). Catalysed by catechol 2,3-dioxygenase: LPB68_12795.
  3-Oxo-OPC8-CoA <=> OPC6-CoA. OPC6-CoA + Acetyl-CoA <=> CoA + 3-Oxo-OPC8-CoA (R07891, EC 2.3.1.16). Catalysed by acetyl-CoA acyltransferase: LPB68_06010.
  3-Oxo-OPC6-CoA <=> OPC4-CoA. OPC4-CoA + Acetyl-CoA <=> CoA + 3-Oxo-OPC6-CoA (R07895, EC 2.3.1.16). Catalysed by acetyl-CoA acyltransferase: LPB68_06010.
  3-Oxo-OPC4-CoA <=> (+)-7-Isojasmonic acid CoA. (+)-7-Isojasmonic acid CoA + Acetyl-CoA <=> CoA + 3-Oxo-OPC4-CoA (R07899, EC 2.3.1.16). Catalysed by acetyl-CoA acyltransferase: LPB68_06010.
  Phosphoenolpyruvate <=> Oxaloacetate. Orthophosphate + Oxaloacetate <=> H2O + Phosphoenolpyruvate + CO2 (R00345, EC 4.1.1.31). Catalysed by phosphoenolpyruvate carboxylase: LPB68_15100.
  2-Oxoglutarate <=> L-Glutamate. L-Glutamate + NADP+ + H2O <=> 2-Oxoglutarate + Ammonia + NADPH + H+ (R00248, EC 1.4.1.13, 1.4.1.4). Catalysed by glutamate dehydrogenase (NADP+): LPB68_13505; glutamate synthase (NADPH) large chain: LPB68_08835; glutamate synthase (NADPH) small chain: LPB68_01960.
  D-Erythrose 4-phosphate + Glycerone phosphate <=> Sedoheptulose 1,7-bisphosphate. Sedoheptulose 1,7-bisphosphate <=> Glycerone phosphate + D-Erythrose 4-phosphate (R01829, EC 4.1.2.13). Catalysed by fructose-bisphosphate aldolase, class II: LPB68_11405.
  5'-Methylthioadenosine <=> 5-Methylthio-D-ribose. 5'-Methylthioadenosine + H2O <=> Adenine + 5-Methylthio-D-ribose (R01401, EC 3.2.2.9). Catalysed by adenosylhomocysteine nucleosidase: LPB68_04585.
  5'-Methylthioadenosine <=> S-Methyl-5-thio-D-ribose 1-phosphate. 5'-Methylthioadenosine + Orthophosphate <=> Adenine + S-Methyl-5-thio-D-ribose 1-phosphate (R01402, EC 2.4.2.28). Catalysed by purine-nucleoside/S-methyl-5'-thioadenosine phosphorylase / adenosine deaminase: LPB68_05165.
  Uroporphyrinogen III <=> Precorrin 2. 2 S-Adenosyl-L-methionine + Uroporphyrinogen III <=> 2 S-Adenosyl-L-homocysteine + Precorrin 2 (R03194, EC 2.1.1.107). Catalysed by uroporphyrin-III C-methyltransferase: LPB68_09225; uroporphyrinogen III methyltransferase / synthase: LPB68_06640.
  trans-Anhydromevalonate 5-phosphate <=> Isopentenyl phosphate. trans-Anhydromevalonate 5-phosphate <=> Isopentenyl phosphate + CO2 (R12895, EC 4.1.1.126). Catalysed by flavin prenyltransferase: LPB68_03550.
  L-Lysine <=> D-Lysine (R00460, EC 5.1.1.10). Catalysed by amino-acid racemase: LPB68_20845.
  Hydroxypyruvate <=> D-Glycerate. D-Glycerate + NAD+ <=> Hydroxypyruvate + NADH + H+ (R01388, EC 1.1.1.26). Catalysed by glyoxylate reductase: LPB68_13020.
  D-Glycerate <=> 2-Phospho-D-glycerate. D-Glycerate + ATP <=> 2-Phospho-D-glycerate + ADP (R08572, EC 2.7.1.165). Catalysed by glycerate 2-kinase: LPB68_12680.
  UDP-N-acetyl-alpha-D-glucosamine <=> UDP-3-O-(3-hydroxytetradecanoyl)-N-acetylglucosamine. (3R)-3-Hydroxytetradecanoyl-[acyl-carrier protein] + UDP-N-acetyl-alpha-D-glucosamine <=> Acyl-carrier protein + UDP-3-O-(3-hydroxytetradecanoyl)-N-acetylglucosamine (R04567, EC 2.3.1.129). Catalysed by UDP-N-acetylglucosamine acyltransferase: LPB68_00460.
  UDP-3-O-(3-hydroxytetradecanoyl)-N-acetylglucosamine <=> UDP-3-O-(3-hydroxytetradecanoyl)-D-glucosamine. UDP-3-O-(3-hydroxytetradecanoyl)-N-acetylglucosamine + H2O <=> UDP-3-O-(3-hydroxytetradecanoyl)-D-glucosamine + Acetate (R04587, EC 3.5.1.108). Catalysed by UDP-3-O-[3-hydroxymyristoyl] N-acetylglucosamine deacetylase: LPB68_00470.
  UDP-3-O-(3-hydroxytetradecanoyl)-D-glucosamine <=> UDP-2,3-bis(3-hydroxytetradecanoyl)glucosamine. UDP-3-O-(3-hydroxytetradecanoyl)-D-glucosamine + (3R)-3-Hydroxytetradecanoyl-[acyl-carrier protein] <=> UDP-2,3-bis(3-hydroxytetradecanoyl)glucosamine + Acyl-carrier protein (R04550, EC 2.3.1.191). Catalysed by UDP-3-O-[3-hydroxymyristoyl] glucosamine N-acyltransferase: LPB68_00465.
  2-Phosphoglycolate <=> Glycolate. 2-Phosphoglycolate + H2O <=> Glycolate + Orthophosphate (R01334, EC 3.1.3.18). Catalysed by phosphoglycolate phosphatase: LPB68_09205, LPB68_10555, LPB68_19350.
  Glycine <=> Ammonia. Glycine + Tetrahydrofolate + NAD+ <=> 5,10-Methylenetetrahydrofolate + Ammonia + CO2 + NADH + H+ (R01221, EC 1.4.1.27). Catalysed by dihydrolipoyl dehydrogenase: LPB68_01975, LPB68_03930.
  Uridine <=> alpha-D-Ribose 1-phosphate. Uridine + Orthophosphate <=> Uracil + alpha-D-Ribose 1-phosphate (R01876, EC 2.4.2.2). Catalysed by pyrimidine-nucleoside phosphorylase: deoA (LPB68_03865); purine/pyrimidine-nucleoside phosphorylase: LPB68_08030.
  Guanosine <=> alpha-D-Ribose 1-phosphate. Guanosine + Orthophosphate <=> Guanine + alpha-D-Ribose 1-phosphate (R02147, EC 2.4.2.1). Catalysed by purine-nucleoside phosphorylase: LPB68_03130; purine-nucleoside/S-methyl-5'-thioadenosine phosphorylase / adenosine deaminase: LPB68_05165; purine/pyrimidine-nucleoside phosphorylase: LPB68_08030.
  1,4-Dihydroxy-2-naphthoate + all-trans-Polyprenyl diphosphate <=> Demethylmenaquinol. all-trans-Polyprenyl diphosphate + 1,4-Dihydroxy-2-naphthoate <=> Demethylmenaquinol + Diphosphate + CO2 (R10757, EC 2.5.1.74). Catalysed by 1,4-dihydroxy-2-naphthoate polyprenyltransferase: LPB68_08355.
  Demethylmenaquinol <=> Menaquinol. Demethylmenaquinol + S-Adenosyl-L-methionine <=> Menaquinol + S-Adenosyl-L-homocysteine (R09736, EC 2.1.1.163). Catalysed by demethylmenaquinone methyltransferase / 2-methoxy-6-polyprenyl-1,4-benzoquinol methylase: LPB68_03560.
  4-Hydroxybenzoate + all-trans-Polyprenyl diphosphate <=> 4-Hydroxy-3-polyprenylbenzoate. all-trans-Polyprenyl diphosphate + 4-Hydroxybenzoate <=> 4-Hydroxy-3-polyprenylbenzoate + Diphosphate (R05000, EC 2.5.1.39). Catalysed by 4-hydroxybenzoate polyprenyltransferase: LPB68_03555, LPB68_09555.
  4-Hydroxy-3-polyprenylbenzoate <=> 2-Polyprenylphenol. 2-Polyprenylphenol + CO2 <=> 4-Hydroxy-3-polyprenylbenzoate (R04985, EC 4.1.1.98). Catalysed by 4-hydroxy-3-polyprenylbenzoate decarboxylase: LPB68_01335; flavin prenyltransferase: LPB68_03550.
  2-Methoxy-6-all-trans-polyprenyl-1,4-benzoquinol <=> 5-Methoxy-2-methyl-3-(all-trans-polyprenyl)benzene-1,4-diol. S-Adenosyl-L-methionine + 2-Methoxy-6-all-trans-polyprenyl-1,4-benzoquinol <=> S-Adenosyl-L-homocysteine + 5-Methoxy-2-methyl-3-(all-trans-polyprenyl)benzene-1,4-diol (R09737, EC 2.1.1.201). Catalysed by demethylmenaquinone methyltransferase / 2-methoxy-6-polyprenyl-1,4-benzoquinol methylase: LPB68_03560.
  D-Xylulose <=> D-Xylulose 5-phosphate. ATP + D-Xylulose <=> ADP + D-Xylulose 5-phosphate (R01639, EC 2.7.1.17). Catalysed by xylulokinase: LPB68_15495.
  N-Succinyl-2-L-amino-6-oxoheptanedioate <=> N-Succinyl-LL-2,6-diaminoheptanedioate. N-Succinyl-LL-2,6-diaminoheptanedioate + 2-Oxoglutarate <=> N-Succinyl-2-L-amino-6-oxoheptanedioate + L-Glutamate (R04475, EC 2.6.1.17). Catalysed by acetylornithine/N-succinyldiaminopimelate aminotransferase: LPB68_14300.
  (3S)-3-Hydroxyadipyl-CoA <=> 3-Oxoadipyl-CoA. (3S)-3-Hydroxyadipyl-CoA + NAD+ <=> 3-Oxoadipyl-CoA + NADH + H+ (R06941, EC 1.1.1.157). Catalysed by 3-hydroxybutyryl-CoA dehydrogenase: LPB68_03205.
  3-Oxoadipyl-CoA <=> Succinyl-CoA. Succinyl-CoA + Acetyl-CoA <=> CoA + 3-Oxoadipyl-CoA (R00829, EC 2.3.1.16). Catalysed by acetyl-CoA acyltransferase: LPB68_06010.
  L-Leucine <=> 4-Methyl-2-oxopentanoate. L-Leucine + 2-Oxoglutarate <=> 4-Methyl-2-oxopentanoate + L-Glutamate (R01090, EC 2.6.1.42). Catalysed by branched-chain amino acid aminotransferase: LPB68_06380.
  4-Methyl-2-oxopentanoate + Thiamin diphosphate <=> 3-Methyl-1-hydroxybutyl-ThPP + CO2 (R07601, EC 1.2.4.4). Catalysed by 2-oxoisovalerate dehydrogenase E1 component subunit alpha: LPB68_03925; 2-oxoisovalerate dehydrogenase E1 component subunit beta: LPB68_03920.
  3-Methyl-1-hydroxybutyl-ThPP + Enzyme N6-(lipoyl)lysine <=> [Dihydrolipoyllysine-residue (2-methylpropanoyl)transferase] S-(3-methylbutanoyl)dihydrolipoyllysine + Thiamin diphosphate (R07602, EC 1.2.4.4). Catalysed by 2-oxoisovalerate dehydrogenase E1 component subunit alpha: LPB68_03925; 2-oxoisovalerate dehydrogenase E1 component subunit beta: LPB68_03920.
  [Dihydrolipoyllysine-residue (2-methylpropanoyl)transferase] S-(3-methylbutanoyl)dihydrolipoyllysine <=> 3-Methylbutanoyl-CoA + Enzyme N6-(dihydrolipoyl)lysine. 3-Methylbutanoyl-CoA + Enzyme N6-(dihydrolipoyl)lysine <=> CoA + [Dihydrolipoyllysine-residue (2-methylpropanoyl)transferase] S-(3-methylbutanoyl)dihydrolipoyllysine (R04097, EC 2.3.1.168). Catalysed by 2-oxoisovalerate dehydrogenase E2 component (dihydrolipoyl transacylase): LPB68_03915.
  Anthraniloyl-CoA <=> 2-Methylquinolin-4-ol. Anthraniloyl-CoA + 2 Malonyl-CoA <=> 2-Methylquinolin-4-ol + 3 CO2 + 3 CoA (R12049, EC 2.3.1.-). Catalysed by acyl carrier protein: LPB68_00640.
  Indoleglycerol phosphate <=> Indole. Indoleglycerol phosphate <=> Indole + D-Glyceraldehyde 3-phosphate (R02340, EC 4.2.1.20). Catalysed by tryptophan synthase alpha chain: LPB68_03485; tryptophan synthase beta chain: LPB68_03490.
  L-2-Amino-6-oxoheptanedioate <=> meso-2,6-Diaminoheptanedioate. meso-2,6-Diaminoheptanedioate + NADP+ + H2O <=> L-2-Amino-6-oxoheptanedioate + Ammonia + NADPH + H+ (R02755, EC 1.4.1.16). Catalysed by diaminopimelate dehydrogenase: LPB68_06065.
  Acetate <=> Acetyl-CoA. ATP + Acetate + CoA <=> AMP + Diphosphate + Acetyl-CoA (R00235, EC 6.2.1.1). Catalysed by acetyl-CoA synthetase: LPB68_04575.
